Reactions with no subsystem in Pseudomonas fluorescens (part 2 of 3)
Subsystem of Pseudomonas_fluorescens_SBW25_SEED_model (auz107/DS_Lab), a genome-scale metabolic model of Pseudomonas fluorescens. It holds 324 reactions and 332 genes.

116. isotetradecanoyl-phosphatidate cytidylyltransferase (rxn10222_c0), EC 2.7.7.41
   1,2-diisotetradecanoyl-sn-glycerol 3-phosphate + CTP <=> CDP-1,2-diisotetradecanoylglycerol + PPi  (cytosol_0)
   Genes: kb|g.392.peg.449 or kb|g.392.peg.5810

117. isotetradecanoyl-CDPdiacylglycerol-serine O-phosphatidyltransferase (rxn10228_c0), EC 2.7.8.8
   CDP-1,2-diisotetradecanoylglycerol + L-Serine => H+ + Diisotetradecanoylphosphatidylserine + CMP  (cytosol_0)
   Genes: kb|g.392.peg.4317 or kb|g.392.peg.2279

118. isotetradecanoyl-phosphatidylserine decarboxylase (rxn10234_c0), EC 4.1.1.65
   2 H+ + Diisotetradecanoylphosphatidylserine <=> CO2 + Diisotetradecanoylphosphatidylethanolamine  (cytosol_0)
   Genes: kb|g.392.peg.5712

119. glycerol-3-phosphate acyltransferase (C16:1) (rxn08550_c0), EC 2.3.1.15
   Hexadecenoyl-ACP + Glycerol-3-phosphate => ACP + 1-hexadec-9-enoyl-sn-glycerol 3-phosphate  (cytosol_0)
   Genes: (kb|g.392.peg.5004 and kb|g.392.peg.4338) or kb|g.392.peg.458

120. 1-hexadec-7-enoyl-sn-glycerol 3-phosphate O-acyltransferase (n-C16:1) (rxn08087_c0), EC 2.3.1.51
   Hexadecenoyl-ACP + 1-hexadec-9-enoyl-sn-glycerol 3-phosphate => ACP + 1,2-dihexadec-9-enoyl-sn-glycerol 3-phosphate  (cytosol_0)
   Genes: kb|g.392.peg.65 or kb|g.392.peg.5951 or kb|g.392.peg.4170

121. diacylglycerol kinase (n-C16:1) (rxn08298_c0), EC 2.7.1.107
   ATP + 1,2-Diacyl-sn-glycerol dihexadec-9-enoyl <=> ADP + 1,2-dihexadec-9-enoyl-sn-glycerol 3-phosphate  (cytosol_0)
   Genes: kb|g.392.peg.306

122. CDP-diacylglycerol synthetase (n-C16:1) (rxn08310_c0), EC 2.7.7.41
   1,2-dihexadec-9-enoyl-sn-glycerol 3-phosphate + CTP <=> PPi + CDP-1,2-dihexadec-9-enoylglycerol  (cytosol_0)
   Genes: kb|g.392.peg.449 or kb|g.392.peg.5810

123. Phosphatidylserine syntase (n-C16:1) (rxn09209_c0), EC 2.7.8.8
   L-Serine + CDP-1,2-dihexadec-9-enoylglycerol => H+ + phosphatidylserine dihexadec-9-enoyl + CMP  (cytosol_0)
   Genes: kb|g.392.peg.4317 or kb|g.392.peg.2279

124. Phosphatidylserine decarboxylase (n-C16:1) (rxn09201_c0), EC 4.1.1.65
   2 H+ + phosphatidylserine dihexadec-9-enoyl <=> CO2 + phosphatidylethanolamine dihexadec-9enoyl  (cytosol_0)
   Genes: kb|g.392.peg.5712

125. Lysophospholipase L1 (2-acylglycerophosphoethanolamine, n-C14:1) (periplasm) (rxn08805_c0), EC 3.1.1.5
   H2O + 1-Acyl-sn-glycero-3-phosphoethanolamine tetradec-7-enoyl <=> H+ + Glycerophosphoethanolamine + tetradecenoate  (cytosol_0)
   Genes: kb|g.392.peg.5793 or kb|g.392.peg.4985

126. Lysophospholipase L1 (2-acylglycerophosphoethanolamine, n-C16:1) (periplasm) (rxn08807_c0), EC 3.1.1.5
   H2O + 1-Acyl-sn-glycero-3-phosphoethanolamine hexadec-9-enoyl <=> H+ + hexadecenoate + Glycerophosphoethanolamine  (cytosol_0)
   Genes: kb|g.392.peg.5793 or kb|g.392.peg.4985

127. Lysophospholipase L1 (2-acylglycerophosphoethanolamine, n-C18:1) (periplasm) (rxn08809_c0), EC 3.1.1.5
   H2O + L-2-Lysophosphatidylethanolamine <=> octadecenoate + H+ + Glycerophosphoethanolamine  (cytosol_0)
   Genes: kb|g.392.peg.5793 or kb|g.392.peg.4985

128. Lysophospholipase L2 (2-acylglycerophosphoethanolamine, n-C18:1) (rxn08844_c0), EC 3.1.1.5
   H2O + 2-Acyl-sn-glycero-3-phosphoethanolamine octadec-11-enoyl <=> octadecenoate + H+ + Glycerophosphoethanolamine  (cytosol_0)
   Genes: kb|g.392.peg.5793 or kb|g.392.peg.4985

129. Lysophospholipase L1 (2-acylglycerophosphoethanolamine, n-C12:0) (periplasm) (rxn08803_c0), EC 3.1.1.5
   1-Acyl-sn-glycero-3-phosphoethanolamine dodecanoyl + H2O <=> H+ + ddca + Glycerophosphoethanolamine  (cytosol_0)
   Genes: kb|g.392.peg.5793 or kb|g.392.peg.4985

130. Lysophospholipase L1 (2-acylglycerophosphoethanolamine, n-C16:0) (periplasm) (rxn08806_c0), EC 3.1.1.5
   H2O + 1-Acyl-sn-glycero-3-phosphoethanolamine hexadecanoyl <=> H+ + Palmitate + Glycerophosphoethanolamine  (cytosol_0)
   Genes: kb|g.392.peg.5793 or kb|g.392.peg.4985

131. Lysophospholipase L2 (2-acylglycerophosphoethanolamine, n-C16:0) (rxn08841_c0), EC 3.1.1.5
   2-Acyl-sn-glycero-3-phosphoethanolamine (n-C16:0) + H2O <=> H+ + Palmitate + Glycerophosphoethanolamine  (cytosol_0)
   Genes: kb|g.392.peg.5793 or kb|g.392.peg.4985

132. Lysophospholipase L2 (2-acylglycerophosphoglycerol, n-C16:0) (rxn08848_c0), EC 3.1.1.5
   H2O + 2-Acyl-sn-glycero-3-phosphoglycerol hexadecanoyl <=> H+ + Palmitate + Glycerophosphoglycerol  (cytosol_0)
   Genes: kb|g.392.peg.5793 or kb|g.392.peg.4985

133. Lysophospholipase L1 (2-acylglycerophosphoglycerol, n-C16:0) (periplasm) (rxn08813_c0), EC 3.1.1.5
   1-Acyl-sn-glycero-3-phosphoglycerol hexadecanoyl + H2O <=> H+ + Palmitate + Glycerophosphoglycerol  (cytosol_0)
   Genes: kb|g.392.peg.5793 or kb|g.392.peg.4985

134. Lysophospholipase L1 (2-acylglycerophosphoglycerol, n-C18:0) (periplasm) (rxn08815_c0), EC 3.1.1.5
   H2O + 1-Acyl-sn-glycero-3-phosphoglycerol octadecanoyl <=> ocdca + H+ + Glycerophosphoglycerol  (cytosol_0)
   Genes: kb|g.392.peg.5793 or kb|g.392.peg.4985

135. Lysophospholipase L2 (2-acylglycerophosphoglycerol, n-C18:0) (rxn08850_c0), EC 3.1.1.5
   H2O + 2-Acyl-sn-glycero-3-phosphoglycerol octadecanoyl <=> ocdca + H+ + Glycerophosphoglycerol  (cytosol_0)
   Genes: kb|g.392.peg.5793 or kb|g.392.peg.4985

136. Lysophospholipase L2 (2-acylglycerophosphoethanolamine, n-C18:0) (rxn08843_c0), EC 3.1.1.5
   2-Acyl-sn-glycero-3-phosphoethanolamine (n-C18:0) + H2O <=> ocdca + H+ + Glycerophosphoethanolamine  (cytosol_0)
   Genes: kb|g.392.peg.5793 or kb|g.392.peg.4985

137. Lysophospholipase L2 (2-acylglycerophosphoethanolamine, n-C12:0) (rxn08838_c0), EC 3.1.1.5
   2-Acyl-sn-glycero-3-phosphoethanolamine dodecanoyl + H2O <=> H+ + ddca + Glycerophosphoethanolamine  (cytosol_0)
   Genes: kb|g.392.peg.5793 or kb|g.392.peg.4985

138. Lysophospholipase L2 (2-acylglycerophosphoethanolamine, n-C16:1) (rxn08842_c0), EC 3.1.1.5
   2-Acyl-sn-glycero-3-phosphoethanolamine hexadec-9-enoyl + H2O <=> H+ + hexadecenoate + Glycerophosphoethanolamine  (cytosol_0)
   Genes: kb|g.392.peg.5793 or kb|g.392.peg.4985

139. Lysophospholipase L1 (2-acylglycerophosphoethanolamine, n-C14:0) (periplasm) (rxn08804_c0), EC 3.1.1.5
   H2O + 1-Acyl-sn-glycero-3-phosphoethanolamine tetradecanoyl <=> H+ + Myristic acid + Glycerophosphoethanolamine  (cytosol_0)
   Genes: kb|g.392.peg.5793 or kb|g.392.peg.4985

140. Lysophospholipase L2 (2-acylglycerophosphoethanolamine, n-C14:0) (rxn08839_c0), EC 3.1.1.5
   2-Acyl-sn-glycero-3-phosphoethanolamine tetradecanoyl + H2O <=> H+ + Myristic acid + Glycerophosphoethanolamine  (cytosol_0)
   Genes: kb|g.392.peg.5793 or kb|g.392.peg.4985

141. Lysophospholipase L1 (2-acylglycerophosphoglycerol, n-C14:0) (periplasm) (rxn08811_c0), EC 3.1.1.5
   H2O + 1-Acyl-sn-glycero-3-phosphoglycerol tetradecanoyl <=> H+ + Myristic acid + Glycerophosphoglycerol  (cytosol_0)
   Genes: kb|g.392.peg.5793 or kb|g.392.peg.4985

142. Lysophospholipase L1 (2-acylglycerophosphoglycerol, n-C12:0) (periplasm) (rxn08810_c0), EC 3.1.1.5
   1-Acyl-sn-glycero-3-phosphoglycerol dodecanoyl + H2O <=> H+ + ddca + Glycerophosphoglycerol  (cytosol_0)
   Genes: kb|g.392.peg.5793 or kb|g.392.peg.4985

143. Lysophospholipase L2 (2-acylglycerophosphoglycerol, n-C12:0) (rxn08845_c0), EC 3.1.1.5
   2-Acyl-sn-glycero-3-phosphoglycerol dodecanoyl + H2O <=> H+ + ddca + Glycerophosphoglycerol  (cytosol_0)
   Genes: kb|g.392.peg.5793 or kb|g.392.peg.4985

144. Lysophospholipase L2 (2-acylglycerophosphoglycerol, n-C16:1) (rxn08849_c0), EC 3.1.1.5
   H2O + 2-Acyl-sn-glycero-3-phosphoglycerol hexadec-9-enoyl <=> H+ + hexadecenoate + Glycerophosphoglycerol  (cytosol_0)
   Genes: kb|g.392.peg.5793 or kb|g.392.peg.4985

145. Lysophospholipase L2 (2-acylglycerophosphoglycerol, n-C14:0) (rxn08846_c0), EC 3.1.1.5
   H2O + 2-Acyl-sn-glycero-3-phosphoglycerol tetradecanoyl <=> H+ + Myristic acid + Glycerophosphoglycerol  (cytosol_0)
   Genes: kb|g.392.peg.5793 or kb|g.392.peg.4985

146. fatty-acid--CoA ligase (hexadecenoate), peroxisomal (rxn09450_c0), EC 6.2.1.3
   H+ + ATP + hexadecenoate + CoA => Hexadecenoyl-CoA + AMP + PPi  (cytosol_0)
   Genes: kb|g.392.peg.3486 or kb|g.392.peg.1505 or kb|g.392.peg.4114 or kb|g.392.peg.2928 or kb|g.392.peg.1701 or kb|g.392.peg.4215 or kb|g.392.peg.2980 or kb|g.392.peg.3740 or kb|g.392.peg.3708 or kb|g.392.peg.1186 or kb|g.392.peg.3604 or kb|g.392.peg.2532 or kb|g.392.peg.1752 or kb|g.392.peg.2420 or kb|g.392.peg.2743

147. fatty-acid--CoA ligase (octadecenoate) (rxn09448_c0), EC 6.2.1.3
   octadecenoate + H+ + ATP + CoA => AMP + Octadecenoyl-CoA + PPi  (cytosol_0)
   Genes: kb|g.392.peg.3486 or kb|g.392.peg.1505 or kb|g.392.peg.4114 or kb|g.392.peg.2928 or kb|g.392.peg.1701 or kb|g.392.peg.4215 or kb|g.392.peg.2980 or kb|g.392.peg.3740 or kb|g.392.peg.3708 or kb|g.392.peg.1186 or kb|g.392.peg.3604 or kb|g.392.peg.2532 or kb|g.392.peg.1752 or kb|g.392.peg.2420 or kb|g.392.peg.2743

148. 1-octadecanoyl-sn-glycerol 3-phosphate O-acyltransferase (n-C18:0) (rxn08088_c0), EC 2.3.1.51
   Octadecanoyl-ACP + 1-octadecanoyl-sn-glycerol 3-phosphate => ACP + 1,2-dioctadecanoyl-sn-glycerol 3-phosphate  (cytosol_0)
   Genes: kb|g.392.peg.65 or kb|g.392.peg.5951 or kb|g.392.peg.4170

149. CDP-diacylglycerol synthetase (n-C18:0) (rxn08311_c0), EC 2.7.7.41
   1,2-dioctadecanoyl-sn-glycerol 3-phosphate + CTP <=> CDP-1,2-dioctadecanoylglycerol + PPi  (cytosol_0)
   Genes: kb|g.392.peg.449 or kb|g.392.peg.5810

150. Phosphatidylserine syntase (n-C18:0) (rxn09210_c0), EC 2.7.8.8
   CDP-1,2-dioctadecanoylglycerol + L-Serine => H+ + phosphatidylserine dioctadecanoyl + CMP  (cytosol_0)
   Genes: kb|g.392.peg.4317 or kb|g.392.peg.2279

151. Phosphatidylserine decarboxylase (n-C18:0) (rxn09202_c0), EC 4.1.1.65
   2 H+ + phosphatidylserine dioctadecanoyl <=> phosphatidylethanolamine dioctadecanoyl + CO2  (cytosol_0)
   Genes: kb|g.392.peg.5712

152. diacylglycerol kinase (n-C18:0) (rxn08299_c0), EC 2.7.1.107
   ATP + 1,2-Diacyl-sn-glycerol dioctadecanoyl <=> 1,2-dioctadecanoyl-sn-glycerol 3-phosphate + ADP  (cytosol_0)
   Genes: kb|g.392.peg.306

153. stearoyl-1-acylglycerol-3-phosphate O-acyltransferase (rxn10213_c0), EC 2.3.1.51
   1-octadecanoyl-sn-glycerol 3-phosphate + strcoa => 1,2-dioctadecanoyl-sn-glycerol 3-phosphate + CoA  (cytosol_0)
   Genes: kb|g.392.peg.65 or kb|g.392.peg.5951 or kb|g.392.peg.4170

154. isopentadecanoyl-cardiolipin synthase (rxn10340_c0)
   2 Diisopentadecanoylphosphatidylglycerol <=> Isopentadecanoylcardiolipin (B. subtilis) + Glycerol  (cytosol_0)
   Genes: kb|g.392.peg.5246 or kb|g.392.peg.5111 or kb|g.392.peg.238 or kb|g.392.peg.5711

155. palmitoyl-cardiolipin synthase (rxn10334_c0)
   2 Phosphatidylglycerol dihexadecanoyl <=> Palmitoylcardiolipin (B. subtilis) + Glycerol  (cytosol_0)
   Genes: kb|g.392.peg.5246 or kb|g.392.peg.5111 or kb|g.392.peg.238 or kb|g.392.peg.5711

156. isoheptadecanoyl-cardiolipin synthase (rxn10337_c0)
   2 Diisoheptadecanoylphosphatidylglycerol <=> Isoheptadecanoylcardiolipin (B. subtilis) + Glycerol  (cytosol_0)
   Genes: kb|g.392.peg.5246 or kb|g.392.peg.5111 or kb|g.392.peg.238 or kb|g.392.peg.5711

157. anteisoheptadecanoyl-cardiolipin synthase (rxn10338_c0)
   2 Dianteisoheptadecanoylphosphatidylglycerol <=> Anteisoheptadecanoylcardiolipin (B. subtilis) + Glycerol  (cytosol_0)
   Genes: kb|g.392.peg.5246 or kb|g.392.peg.5111 or kb|g.392.peg.238 or kb|g.392.peg.5711

158. anteisopentadecanoyl-cardiolipin synthase (rxn10341_c0)
   2 Dianteisopentadecanoylphosphatidylglycerol <=> Anteisopentadecanoylcardiolipin (B. subtilis) + Glycerol  (cytosol_0)
   Genes: kb|g.392.peg.5246 or kb|g.392.peg.5111 or kb|g.392.peg.238 or kb|g.392.peg.5711

159. myristoyl-cardiolipin synthase (rxn10335_c0)
   2 Phosphatidylglycerol ditetradecanoyl <=> Myristoylcardiolipin (B. subtilis) + Glycerol  (cytosol_0)
   Genes: kb|g.392.peg.5246 or kb|g.392.peg.5111 or kb|g.392.peg.238 or kb|g.392.peg.5711

160. isohexadecanoyl-cardiolipin synthase (rxn10342_c0)
   2 Diisohexadecanoylphosphatidylglycerol <=> Isohexadecanoylcardiolipin (B. subtilis) + Glycerol  (cytosol_0)
   Genes: kb|g.392.peg.5246 or kb|g.392.peg.5111 or kb|g.392.peg.238 or kb|g.392.peg.5711

161. isotetradecanoyl-cardiolipin synthase (rxn10339_c0)
   2 Diisotetradecanoylphosphatidylglycerol <=> Isotetradecanoylcardiolipin (B. subtilis) + Glycerol  (cytosol_0)
   Genes: kb|g.392.peg.5246 or kb|g.392.peg.5111 or kb|g.392.peg.238 or kb|g.392.peg.5711

162. stearoyl-cardiolipin synthase (rxn10336_c0)
   2 Phosphatidylglycerol dioctadecanoyl <=> Stearoylcardiolipin (B. subtilis) + Glycerol  (cytosol_0)
   Genes: kb|g.392.peg.5246 or kb|g.392.peg.5111 or kb|g.392.peg.238 or kb|g.392.peg.5711

163. aminopeptidase (rxn12636_c0)
   H+ + H2O + met-L-ala-L <=> L-Methionine + L-Alanine  (cytosol_0)
   Genes: (kb|g.392.peg.558 or kb|g.392.peg.2541) or kb|g.392.peg.906 or kb|g.392.peg.2706

164. aminopeptidase (rxn12644_c0)
   H2O + ala-L-Thr-L <=> L-Threonine + L-Alanine  (cytosol_0)
   Genes: kb|g.392.peg.2706 or (kb|g.392.peg.558 or kb|g.392.peg.2541) or kb|g.392.peg.906

165. aminopeptidase (rxn12640_c0)
   H2O + ala-L-glu-L <=> L-Glutamate + L-Alanine  (cytosol_0)
   Genes: kb|g.392.peg.2706 or (kb|g.392.peg.558 or kb|g.392.peg.2541) or kb|g.392.peg.906

166. (5-Glutamyl)-peptide:amino-acid 5-glutamyltransferase (rxn02792_c0), EC 2.3.2.2
   L-3-Cyanoalanine + H+ + L-Glutamate => gamma-Glutamyl-3-aminopropiononitrile + H2O + CO2  (cytosol_0)
   Genes: kb|g.392.peg.6017 or kb|g.392.peg.3593 or kb|g.392.peg.2277 or kb|g.392.peg.2448

167. aminopeptidase (rxn12634_c0)
   H2O + gly-glu-L <=> L-Glutamate + Glycine  (cytosol_0)
   Genes: kb|g.392.peg.2706 or (kb|g.392.peg.558 or kb|g.392.peg.2541) or kb|g.392.peg.906

168. Hydrogenobyrinate  <=> Hydrogenobyrinate a,c diamide (rxn11544_c0)
   2 ATP + H2O + Hydrogenobyrinate + 2 L-Glutamine <=> Hydrogenobyrinate diamide + PPi + 2 L-Glutamate + 2 ADP  (cytosol_0)
   Genes: kb|g.392.peg.4248

169. 4-Hydroxy-L-glutamate:2-oxoglutarate aminotransferase (rxn02339_c0), EC 2.6.1.23
   4-Hydroxy-L-glutamate + 2-Oxoglutarate <=> 4-Hydroxy-2-oxoglutarate + L-Glutamate  (cytosol_0)
   Genes: kb|g.392.peg.1278 or kb|g.392.peg.4875 or kb|g.392.peg.2881 or kb|g.392.peg.3002 or kb|g.392.peg.4387 or kb|g.392.peg.1979 or kb|g.392.peg.2528 or kb|g.392.peg.2812 or kb|g.392.peg.3065 or kb|g.392.peg.1836

170. 10-Formyltetrahydrofolate:L-glutamate ligase (ADP-forming) (rxn01210_c0), EC 6.3.2.17
   10-Formyltetrahydrofolate + ATP + L-Glutamate => H+ + Phosphate + ADP + 10-Formyl-THF-L-glutamate  (cytosol_0)
   Genes: kb|g.392.peg.3981 and kb|g.392.peg.3981

171. aminopeptidase (rxn12637_c0), EC 3.4.13.18
   gly-asp-L + H2O <=> L-Aspartate + Glycine  (cytosol_0)
   Genes: kb|g.392.peg.2706 or (kb|g.392.peg.558 or kb|g.392.peg.2541) or kb|g.392.peg.906

172. Gly-Cys aminopeptidase (rxn12844_c0), EC 3.4.11.2
   Gly-Cys + H2O <=> L-Cysteine + Glycine  (cytosol_0)
   Genes: kb|g.392.peg.2706 or (kb|g.392.peg.558 or kb|g.392.peg.2541) or kb|g.392.peg.906

173. aminopeptidase (rxn12645_c0)
   gly-asn-L + H2O <=> L-Asparagine + Glycine  (cytosol_0)
   Genes: kb|g.392.peg.2706 or (kb|g.392.peg.558 or kb|g.392.peg.2541) or kb|g.392.peg.906

174. Gly-Leu aminopeptidase (rxn12845_c0), EC 3.4.11.2
   Gly-Leu + H2O <=> L-Leucine + Glycine  (cytosol_0)
   Genes: kb|g.392.peg.2706 or (kb|g.392.peg.558 or kb|g.392.peg.2541) or kb|g.392.peg.906

175. aminopeptidase (rxn12641_c0), EC 3.4.13.18
   H2O + L-alanylglycine <=> L-Alanine + Glycine  (cytosol_0)
   Genes: kb|g.392.peg.2706 or (kb|g.392.peg.558 or kb|g.392.peg.2541) or kb|g.392.peg.906

176. aminopeptidase (rxn12646_c0), EC 3.4.13.18
   H2O + Gly-Gln <=> L-Glutamine + Glycine  (cytosol_0)
   Genes: kb|g.392.peg.2706 or (kb|g.392.peg.558 or kb|g.392.peg.2541) or kb|g.392.peg.906

177. Gly-Phe aminopeptidase (rxn12846_c0), EC 3.4.11.2
   Gly-Phe + H2O <=> L-Phenylalanine + Glycine  (cytosol_0)
   Genes: kb|g.392.peg.2706 or (kb|g.392.peg.558 or kb|g.392.peg.2541) or kb|g.392.peg.906

178. Gly-Try aminopeptidase (rxn12847_c0), EC 3.4.11.2
   H2O + Gly-Tyr <=> L-Tyrosine + Glycine  (cytosol_0)
   Genes: kb|g.392.peg.2706 or (kb|g.392.peg.558 or kb|g.392.peg.2541) or kb|g.392.peg.906

179. aminopeptidase (rxn12635_c0), EC 3.4.13.18
   Gly-Met + H2O <=> L-Methionine + Glycine  (cytosol_0)
   Genes: kb|g.392.peg.2706 or (kb|g.392.peg.558 or kb|g.392.peg.2541) or kb|g.392.peg.906

180. thiazole phosphate synthesis (rxn09310_c0)
   ATP + 1-deoxy-D-xylulose5-phosphate + L-Tyrosine + L-Cysteine => 4-Hydroxy-benzylalcohol + AMP + 4-Methyl-5--2-phosphoethyl-thiazole + L-Alanine + H2O + CO2 + PPi  (cytosol_0)
   Genes: kb|g.392.peg.4042 and kb|g.392.peg.5508 and (kb|g.392.peg.455 or kb|g.392.peg.1798) and unknown gene and kb|g.392.peg.5912 and kb|g.392.peg.5075

181. aminopeptidase (rxn12633_c0), EC 3.4.13.18
   H2O + ala-L-asp-L <=> L-Aspartate + L-Alanine  (cytosol_0)
   Genes: kb|g.392.peg.2706 or (kb|g.392.peg.558 or kb|g.392.peg.2541) or kb|g.392.peg.906

182. aminopeptidase (rxn12642_c0), EC 3.4.13.18
   H2O + Ala-His <=> L-Histidine + L-Alanine  (cytosol_0)
   Genes: kb|g.392.peg.2706 or (kb|g.392.peg.558 or kb|g.392.peg.2541) or kb|g.392.peg.906

183. aminopeptidase (rxn12639_c0), EC 3.4.13.18
   H2O + Ala-Gln <=> L-Glutamine + L-Alanine  (cytosol_0)
   Genes: kb|g.392.peg.2706 or (kb|g.392.peg.558 or kb|g.392.peg.2541) or kb|g.392.peg.906

184. L-phenylalanine,tetrahydrobiopterin:oxygen (rxn04989_c0), EC 1.14.16.1
   L-Phenylalanine + Tetrahydrobiopterin + O2 => 4a-Hydroxytetrahydrobiopterin + L-Tyrosine  (cytosol_0)
   Genes: kb|g.392.peg.3573

185. 4a-hydroxytetrahydrobiopterin hydro-lyase (rxn03236_c0), EC 4.2.1.96
   4a-Hydroxytetrahydrobiopterin <=> Dihydrobiopterin + H2O  (cytosol_0)
   Genes: kb|g.392.peg.3757

186. FMNH2-dependent monooxygenase (sulfoacetate) (rxn08471_c0)
   Sulfoacetate + FMNH2 + O2 => H2O + Glyoxalate + Sulfite + FMN  (cytosol_0)
   Genes: kb|g.392.peg.5677 or kb|g.392.peg.1534 or kb|g.392.peg.1303 or kb|g.392.peg.3012

187. aldehyde dehydrogenase (glyoxylate, NAD) (rxn05734_c0)
   H2O + Glyoxalate + NAD <=> 2 H+ + Oxalate + NADH  (cytosol_0)
   Genes: kb|g.392.peg.5489 or kb|g.392.peg.3242 or kb|g.392.peg.840 or kb|g.392.peg.1565

188. iron (III) dicitrate transport via ABC system (rxn05557_c0)
   fe3 [extracellular_0] + 2 Citrate [extracellular_0] + ATP [cytosol_0] + H2O [cytosol_0] => fe3 [cytosol_0] + H+ [cytosol_0] + 2 Citrate [cytosol_0] + Phosphate [cytosol_0] + ADP [cytosol_0]
   Genes: kb|g.392.peg.3885 or (kb|g.392.peg.3353 or kb|g.392.peg.3680) or kb|g.392.peg.3186

189. citrate hydro-lyase (rxn00973_c0), EC 4.2.1.3
   Citrate <=> Isocitrate  (cytosol_0)
   Genes: unknown gene and kb|g.392.peg.2349 and kb|g.392.peg.2349 and unknown gene and kb|g.392.peg.671

190. 2-Methylpropanoyl-CoA:oxygen 2,3-oxidoreductase (rxn01923_c0), EC 1.3.99.2
   2 Isobutyryl-CoA + O2 => 2 Methacrylyl-CoA + 2 H2O  (cytosol_0)
   Genes: kb|g.392.peg.3117 or kb|g.392.peg.2929 or kb|g.392.peg.1602 or kb|g.392.peg.2073 or kb|g.392.peg.4046 or kb|g.392.peg.670 or kb|g.392.peg.2637

191. NCAIR synthetase and NCAIR mutase (rxn05229_c0)
   ATP + AIR + H2CO3 => 5'-Phosphoribosyl-4-carboxy-5-aminoimidazole + H+ + Phosphate + ADP  (cytosol_0)
   Genes: kb|g.392.peg.5322 and kb|g.392.peg.5513

192. Precorrin 3A + Oxygen <=> Precorrin 3B (rxn11545_c0)
   Precorrin 3A + 0.5 O2 <=> Precorrin 3B  (cytosol_0)
   Genes: kb|g.392.peg.6077

193. 3-Oxooctodecanoyl-ACP:malonyl-[acyl-carrier-protein] C-acyltransferase (decarboxylating) (rxn05460_c0), EC 2.3.1.0
   H+ + hexadecanoyl-acp + Malonyl-acyl-carrierprotein- => ACP + CO2 + 3-Oxooctodecanoyl-ACP  (cytosol_0)
   Genes: (kb|g.392.peg.513 or kb|g.392.peg.4312 or kb|g.392.peg.299 or kb|g.392.peg.2136) and (kb|g.392.peg.4032 or kb|g.392.peg.2486)

194. 3-Hydroxyoctodecanoyl-ACP:NADP+ oxidoreductase (rxn05461_c0), EC 1.1.1.0
   H+ + 3-Oxooctodecanoyl-ACP + NADPH <=> NADP + 3-Hydroxyoctodecanoyl-ACP  (cytosol_0)
   Genes: kb|g.392.peg.985 or kb|g.392.peg.3127 or kb|g.392.peg.2948 or kb|g.392.peg.1337 or kb|g.392.peg.1418 or kb|g.392.peg.2818 or kb|g.392.peg.2950 or kb|g.392.peg.2533 or kb|g.392.peg.6075 or kb|g.392.peg.1252 or kb|g.392.peg.4065 or kb|g.392.peg.2939 or kb|g.392.peg.1536 or kb|g.392.peg.2856 or kb|g.392.peg.1882

195. trans-Octodec-2-enoyl-ACP hydro-lyase (rxn05462_c0), EC 4.2.1.0
   3-Hydroxyoctodecanoyl-ACP <=> H2O + trans-Octodec-2-enoyl-ACP  (cytosol_0)
   Genes: kb|g.392.peg.426

196. Peptidoglycan subunit synthesis (rxn10199_c0)
   Peptidoglycan polymer (n-1 subunits) + Undecaprenyl-diphospho-N-acetylmuramoyl--N-acetylglucosamine-L-ala-D-glu-meso-2-6-diaminopimeloyl-D-ala-D-ala <=> Bactoprenyl diphosphate + Peptidoglycan polymer (n subunits)  (cytosol_0)
   Genes: kb|g.392.peg.5286 or kb|g.392.peg.5571 or kb|g.392.peg.4591

197. D-Glucose-6-phosphate ketol-isomerase (rxn00558_c0), EC 5.3.1.9
   D-glucose-6-phosphate <=> D-fructose-6-phosphate  (cytosol_0)
   Genes: kb|g.392.peg.4918

198. D-Mannose-6-phosphate ketol-isomerase (rxn00559_c0), EC 5.3.1.8
   D-mannose-6-phosphate <=> D-fructose-6-phosphate  (cytosol_0)
   Genes: kb|g.392.peg.3776 or kb|g.392.peg.491 or kb|g.392.peg.6040

199. ATP:D-fructose 6-phosphotransferase (rxn00547_c0), EC 2.7.1.1
   ATP + D-Fructose <=> D-fructose-6-phosphate + ADP  (cytosol_0)
   Genes: kb|g.392.peg.2306

200. NAD kinase (dTTP) (rxn10060_c0), EC 2.7.1.23
   TTP + NAD <=> NADP + dTDP  (cytosol_0)
   Genes: kb|g.392.peg.2401

201. Lysophospholipase L2 (2-acylglycerophosphoethanolamine, n-C14:1) (rxn08840_c0), EC 3.1.1.5
   H2O + 2-Acyl-sn-glycero-3-phosphoethanolamine tetradec-7-enoyl => H+ + Glycerophosphoethanolamine + tetradecenoate  (cytosol_0)
   Genes: kb|g.392.peg.5793 or kb|g.392.peg.4985

202. FACOAL150(ISO) (rxn05249_c0), EC 6.2.1.3
   H+ + ATP + CoA + fa3 => AMP + PPi + fa3coa  (cytosol_0)
   Genes: kb|g.392.peg.3486 or kb|g.392.peg.1505 or kb|g.392.peg.4114 or kb|g.392.peg.2928 or kb|g.392.peg.1701 or kb|g.392.peg.4215 or kb|g.392.peg.2980 or kb|g.392.peg.3740 or kb|g.392.peg.3708 or kb|g.392.peg.1186 or kb|g.392.peg.3604 or kb|g.392.peg.2532 or kb|g.392.peg.1752 or kb|g.392.peg.2420 or kb|g.392.peg.2743

203. Undecaprenyl-diphospho-N-acetylmuramoyl-(N-acetylglucosamine)- (rxn03409_c0), EC 6.3.1.2
   ATP + NH3 + Undecaprenyl-diphospho-N-acetylmuramoyl--N-acetylglucosamine-L-ala-D-glu-meso-2-6-diaminopimeloyl-D-ala-D-ala => H+ + Phosphate + Undecaprenyl-diphospho-N-acetylmuramoyl-(N-acetylglucosamine)-L-alanyl-D-glutaminyl-meso-2,6-diaminopimeloyl-D-alanyl-D-alanine + ADP  (cytosol_0)
   Genes: kb|g.392.peg.1441

204. rxn03931 (rxn03931_c0), EC 3.7.1.-
   H2O + DKDI => H+ + DKH  (cytosol_0)
   Genes: kb|g.392.peg.1010

205. ATP:5-dehydro-2-deoxy-D-gluconate 6-phosphotransferase (rxn03932_c0), EC 2.7.1.92
   ATP + DKH <=> DKHP + ADP  (cytosol_0)
   Genes: kb|g.392.peg.1259 and kb|g.392.peg.1545

206. 9-methyl-decanoyl-ACP:malonyl-[acyl-carrier-protein] C-acyltransferase (decarboxylating) (rxn05396_c0), EC 2.3.1.0
   9-methyl-decanoyl-ACP + H+ + Malonyl-acyl-carrierprotein- => ACP + CO2 + 11-methyl-3-oxo-dodecanoyl-ACP  (cytosol_0)
   Genes: (kb|g.392.peg.513 or kb|g.392.peg.4312 or kb|g.392.peg.299 or kb|g.392.peg.2136) and (kb|g.392.peg.4032 or kb|g.392.peg.2486)

207. 11-methyl-3-oxo-dodecanoyl-ACP:NADP+ oxidoreductase (rxn05397_c0), EC 1.1.1.0
   H+ + 11-methyl-3-oxo-dodecanoyl-ACP + NADPH <=> 11-methyl-3-hydroxy-dodecanoyl-ACP + NADP  (cytosol_0)
   Genes: kb|g.392.peg.985 or kb|g.392.peg.3127 or kb|g.392.peg.2948 or kb|g.392.peg.1337 or kb|g.392.peg.1418 or kb|g.392.peg.2818 or kb|g.392.peg.2950 or kb|g.392.peg.2533 or kb|g.392.peg.6075 or kb|g.392.peg.1252 or kb|g.392.peg.4065 or kb|g.392.peg.2939 or kb|g.392.peg.1536 or kb|g.392.peg.2856 or kb|g.392.peg.1882

208. 11-methyl-3-hydroxy-dodecanoyl-ACP hydro-lyase (rxn05398_c0), EC 4.2.1.0
   11-methyl-3-hydroxy-dodecanoyl-ACP <=> H2O + 11-methyl-trans-dodec-2-enoyl-ACP  (cytosol_0)
   Genes: kb|g.392.peg.426

209. Protein biosynthesis (rxn13782_c0)
   => Protein biosynthesis  (cytosol_0)
   Genes: kb|g.392.peg.890 and kb|g.392.peg.5217 and kb|g.392.peg.5994 and kb|g.392.peg.5519 and kb|g.392.peg.5559 and kb|g.392.peg.6062 and kb|g.392.peg.3163 and kb|g.392.peg.5355 and kb|g.392.peg.5140 and kb|g.392.peg.5486 and unknown gene and (kb|g.392.peg.71 or kb|g.392.peg.5318) and kb|g.392.peg.3258 and kb|g.392.peg.478 and kb|g.392.peg.3475 and kb|g.392.peg.4930 and kb|g.392.peg.5150 and kb|g.392.peg.5866 and kb|g.392.peg.5811 and kb|g.392.peg.383 and kb|g.392.peg.5497 and kb|g.392.peg.5297 and kb|g.392.peg.3350 and kb|g.392.peg.799 and kb|g.392.peg.5877 and kb|g.392.peg.484 and kb|g.392.peg.5690 and kb|g.392.peg.1550 and kb|g.392.peg.4136 and kb|g.392.peg.120 and kb|g.392.peg.5005 and kb|g.392.peg.5562 and kb|g.392.peg.28 and kb|g.392.peg.5768 and kb|g.392.peg.5008 and kb|g.392.peg.3427 and kb|g.392.peg.3596 and kb|g.392.peg.4020 and kb|g.392.peg.3304 and kb|g.392.peg.5734 and kb|g.392.peg.5847 and kb|g.392.peg.4331 and kb|g.392.peg.1182 and kb|g.392.peg.6129 and kb|g.392.peg.5986 and kb|g.392.peg.5428 and kb|g.392.peg.195 and kb|g.392.peg.5017 and kb|g.392.peg.337 and kb|g.392.peg.5675 and kb|g.392.peg.5050 and kb|g.392.peg.5228 and kb|g.392.peg.175 and kb|g.392.peg.5829 and kb|g.392.peg.4535 and kb|g.392.peg.4089 and kb|g.392.peg.3613 and kb|g.392.peg.562 and kb|g.392.peg.650 and kb|g.392.peg.5154 and kb|g.392.peg.5366 and kb|g.392.peg.4123 and kb|g.392.peg.5945 and kb|g.392.peg.5568 and kb|g.392.peg.598 and unknown gene and kb|g.392.peg.5964 and kb|g.392.peg.6143 and kb|g.392.peg.5627 and kb|g.392.peg.5670 and kb|g.392.peg.5799 and kb|g.392.peg.4679 and kb|g.392.peg.5600 and kb|g.392.peg.5392 and kb|g.392.peg.4903 and kb|g.392.peg.5142 and kb|g.392.peg.4831

210. 4-methyl-hexanoyl-ACP:malonyl-[acyl-carrier-protein] C-acyltransferase (decarboxylating) (rxn05363_c0), EC 2.3.1.0
   H+ + Malonyl-acyl-carrierprotein- + 4-methyl-hexanoyl-ACP => ACP + CO2 + 6-methyl-3-oxo-octanoyl-ACP  (cytosol_0)
   Genes: (kb|g.392.peg.513 or kb|g.392.peg.4312 or kb|g.392.peg.299 or kb|g.392.peg.2136) and (kb|g.392.peg.4032 or kb|g.392.peg.2486)

211. 6-methyl-3-oxo-octanoyl-ACP:NADP+ oxidoreductase (rxn05364_c0), EC 1.1.1.0
   H+ + 6-methyl-3-oxo-octanoyl-ACP + NADPH <=> 6-methyl-3-hydroxy-octanoyl-ACP + NADP  (cytosol_0)
   Genes: kb|g.392.peg.985 or kb|g.392.peg.3127 or kb|g.392.peg.2948 or kb|g.392.peg.1337 or kb|g.392.peg.1418 or kb|g.392.peg.2818 or kb|g.392.peg.2950 or kb|g.392.peg.2533 or kb|g.392.peg.6075 or kb|g.392.peg.1252 or kb|g.392.peg.4065 or kb|g.392.peg.2939 or kb|g.392.peg.1536 or kb|g.392.peg.2856 or kb|g.392.peg.1882

212. 6-methyl-3-hydroxy-octanoyl-ACP hydro-lyase (rxn05365_c0), EC 4.2.1.0
   6-methyl-3-hydroxy-octanoyl-ACP <=> H2O + 6-methyl-trans-oct-2-enoyl-ACP  (cytosol_0)
   Genes: kb|g.392.peg.426

213. 4-methyl-3-oxo-hexanoyl-ACP:malonyl-[acyl-carrier-protein] C-acyltransferase (decarboxylating) (rxn05359_c0), EC 2.3.1.0
   H+ + 2-methylbutyryl-ACP + Malonyl-acyl-carrierprotein- => 4-methyl-3-oxo-hexanoyl-ACP + ACP + CO2  (cytosol_0)
   Genes: (kb|g.392.peg.513 or kb|g.392.peg.4312 or kb|g.392.peg.299 or kb|g.392.peg.2136) and (kb|g.392.peg.4032 or kb|g.392.peg.2486)

214. 4-methyl-3-oxo-hexanoyl-ACP:NADP+ oxidoreductase (rxn05360_c0), EC 1.1.1.0
   4-methyl-3-oxo-hexanoyl-ACP + H+ + NADPH <=> NADP + 4-methyl-3-hydroxy-hexanoyl-ACP  (cytosol_0)
   Genes: kb|g.392.peg.985 or kb|g.392.peg.3127 or kb|g.392.peg.2948 or kb|g.392.peg.1337 or kb|g.392.peg.1418 or kb|g.392.peg.2818 or kb|g.392.peg.2950 or kb|g.392.peg.2533 or kb|g.392.peg.6075 or kb|g.392.peg.1252 or kb|g.392.peg.4065 or kb|g.392.peg.2939 or kb|g.392.peg.1536 or kb|g.392.peg.2856 or kb|g.392.peg.1882

215. 4-methyl-3-hydroxy-hexanoyl-ACP hydro-lyase (rxn05361_c0), EC 4.2.1.0
   4-methyl-3-hydroxy-hexanoyl-ACP <=> H2O + 4-methyl-trans-hex-2-enoyl-ACP  (cytosol_0)
   Genes: kb|g.392.peg.426

216. 6-methyl-octanoyl-ACP:malonyl-[acyl-carrier-protein] C-acyltransferase (decarboxylating) (rxn05367_c0), EC 2.3.1.0
   H+ + 6-methyl-octanoyl-ACP + Malonyl-acyl-carrierprotein- => ACP + CO2 + 8-methyl-3-oxo-decanoyl-ACP  (cytosol_0)
   Genes: (kb|g.392.peg.513 or kb|g.392.peg.4312 or kb|g.392.peg.299 or kb|g.392.peg.2136) and (kb|g.392.peg.4032 or kb|g.392.peg.2486)

217. 8-methyl-3-oxo-decanoyl-ACP:NADP+ oxidoreductase (rxn05368_c0), EC 1.1.1.0
   H+ + 8-methyl-3-oxo-decanoyl-ACP + NADPH <=> NADP + 8-methyl-3-hydroxy-decanoyl-ACP  (cytosol_0)
   Genes: kb|g.392.peg.985 or kb|g.392.peg.3127 or kb|g.392.peg.2948 or kb|g.392.peg.1337 or kb|g.392.peg.1418 or kb|g.392.peg.2818 or kb|g.392.peg.2950 or kb|g.392.peg.2533 or kb|g.392.peg.6075 or kb|g.392.peg.1252 or kb|g.392.peg.4065 or kb|g.392.peg.2939 or kb|g.392.peg.1536 or kb|g.392.peg.2856 or kb|g.392.peg.1882

218. 8-methyl-3-hydroxy-decanoyl-ACP hydro-lyase (rxn05369_c0), EC 4.2.1.0
   8-methyl-3-hydroxy-decanoyl-ACP <=> 8-methyl-trans-dec-2-enoyl-ACP + H2O  (cytosol_0)
   Genes: kb|g.392.peg.426

219. DNA replication (rxn13783_c0)
   => DNA replication  (cytosol_0)
   Genes: unknown gene and kb|g.392.peg.70 and kb|g.392.peg.5904 and unknown genes and kb|g.392.peg.5534 and (kb|g.392.peg.3900 or kb|g.392.peg.115) and kb|g.392.peg.4128 and kb|g.392.peg.5454 and kb|g.392.peg.4672 and unknown gene and kb|g.392.peg.4594 and kb|g.392.peg.4778 and kb|g.392.peg.5191 and kb|g.392.peg.358 and (kb|g.392.peg.4409 or kb|g.392.peg.1159) and kb|g.392.peg.4833 and kb|g.392.peg.5606 and (kb|g.392.peg.1734 or kb|g.392.peg.1480) and kb|g.392.peg.5020 and unknown gene and (kb|g.392.peg.5679 or kb|g.392.peg.4301) and kb|g.392.peg.5164

220. Lysophospholipase L2 (2-acylglycerophosphoglycerol, n-C14:1) (rxn08847_c0), EC 3.1.1.5
   H2O + 2-Acyl-sn-glycero-3-phosphoglycerol tetradec-7-enoyl => H+ + tetradecenoate + Glycerophosphoglycerol  (cytosol_0)
   Genes: kb|g.392.peg.5793 or kb|g.392.peg.4985